AGORA2 Helicobacter pylori UM066: Vitamin B12 metabolism
Organism: Helicobacter pylori UM066
12 reactions and 2 genes.
Reactions are grouped by the subsystem they have in other AGORA2 strains.

- ATP + Cobinamide + H+ ⇌ Adenosyl cobinamide + triphosphate(5-) in the cytoplasm. Cobinamide adenyltransferase (EC 2.5.1.17), no gene assigned.
- Adenosyl cobinamide + ATP → Adenosyl cobinamide phosphate + ADP + H+ in the cytoplasm. Adenosyl cobinamide kinase (EC 2.7.1.156), no gene assigned.
- Adenosyl cobinamide phosphate + GTP + H+ → Adenosine-GDP-cobinamide + Diphosphate in the cytoplasm. Adenosyl cobinamide phosphate guanyltransferase (EC 2.7.1.156), no gene assigned.
- Adenosine-GDP-cobinamide + N1-(alpha-D-ribosyl)-5,6-dimethylbenzimidazole → Adenosylcobalamin + GMP + H+ in the cytoplasm. Adenosylcobalamin 5-phosphate synthase (EC 3.1.3.73), no gene assigned.
- cobalt-precorrin 8 ⇌ Cobyrinate in the cytoplasm. precorrin-8X methylmutase (EC 5.4.1.2), encoded by N201_RS16725.
- 2 S-Adenosyl-L-methionine + Coproporphyrinogen III → 2 CO2 + 2 5-Deoxyadenosine + 2 L-methionine + Protoporphyrinogen IX in the cytoplasm. Oxygen Independent coproporphyrinogen-III oxidase (EC 1.3.99.22), encoded by N201_RS11950.
- 3 Fumarate + Protoporphyrinogen IX → Protoporphyrin + 3 Succinate in the cytoplasm. protoporphyrinogen oxidase (anaerobic) (EC 1.3.3.4), no gene assigned.
- H+ + Precorrin 8 → Hydrogenobyrinate in the cytoplasm. precorrin-8X methylmutase (EC 5.4.1.2), encoded by N201_RS16725.
- N1-(5-Phospho-alpha-D-ribosyl)-5,6-dimethylbenzimidazole + H2O → phosphate + N1-(alpha-D-ribosyl)-5,6-dimethylbenzimidazole in the cytoplasm. alpha-ribazole 5-phosphate phosphatase (EC 3.1.3.-), no gene assigned.
- 2 S-Adenosyl-L-methionine + Uroporphyrinogen III → 2 S-Adenosyl-L-homocysteine + dihydrosirohydrochlorin + H+ in the cytoplasm. uroporphyrinogen methyltransferase (EC 2.1.1.107), no gene assigned.
- dihydrosirohydrochlorin + NAD+ → H+ + NADH + sirohydrochlorin in the cytoplasm. sirohydrochlorin dehydrogenase (NAD) (EC 1.3.1.76, 2.1.1.107), no gene assigned.
- Fe2+ + sirohydrochlorin → 3 H+ + Siroheme in the cytoplasm. sirohydrochlorin ferrochelatase (EC 2.1.1.107, 1.3.1.76, 4.99.1.4), no gene assigned.

Genes: N201_RS16725, N201_RS11950